Transport [c, m] in Saccharomyces cerevisiae S288C
Subsystem of The Consensus Genome-Scale Metabolic Model of Yeast (hongzhonglu/digital_cell_course), a genome-scale metabolic model of Saccharomyces cerevisiae S288C. It holds 106 reactions and 23 genes.

1. 3-hexaprenyl-4,5-dihydroxybenzoate transport
   3-hexaprenyl-4,5-dihydroxybenzoic acid [cytoplasm] <-> 3-hexaprenyl-4,5-dihydroxybenzoic acid [mitochondrion]
   Evidence: PMID 11583838

2. ADP/ATP transporter
   ADP [cytoplasm] + ATP [mitochondrion] <-> ADP [mitochondrion] + ATP [cytoplasm]
   Genes: PET9 [YBL030C] or AAC3 [YBR085W] or AAC1 [YMR056C]
   Evidence: PMID 22672422, 7003152, 14998997

3. coenzyme A transport
   coenzyme A [cytoplasm] -> coenzyme A [mitochondrion]
   Genes: LEU5 [YHR002W]
   Evidence: PMID 11158296

4. D-lactate transport
   (R)-lactate [cytoplasm] + H+ [cytoplasm] -> (R)-lactate [mitochondrion] + H+ [mitochondrion]
   Evidence: PMID 14871487

5. D-lactate/pyruvate antiport
   (R)-lactate [cytoplasm] + pyruvate [mitochondrion] <-> (R)-lactate [mitochondrion] + pyruvate [cytoplasm]
   Evidence: PMID 14871487

6. iron (II) transport
   iron(2+) [cytoplasm] -> iron(2+) [mitochondrion]
   Genes: MRS3 [YJL133W] or MRS4 [YKR052C]
   Evidence: PMID 9660806

7. isopentenyl diphosphate transport
   isopentenyl diphosphate [cytoplasm] <-> isopentenyl diphosphate [mitochondrion]
   Evidence: PMID 11583838

8. L-glutamate transport
   L-glutamate [cytoplasm] -> L-glutamate [mitochondrion]
   Genes: AGC1 [YPR021C]
   Evidence: PMID 14622413

9. malate transport
   (S)-malate [cytoplasm] + phosphate [mitochondrion] -> (S)-malate [mitochondrion] + phosphate [cytoplasm]
   Genes: DIC1 [YLR348C]

10. ornithine transport
   H+ [cytoplasm] + ornithine [mitochondrion] -> H+ [mitochondrion] + ornithine [cytoplasm]
   Genes: ORT1 [YOR130C]
   Evidence: PMID 10428783

11. pentaprenyl diphosphate transport
   pentaprenyl diphosphate [cytoplasm] <-> pentaprenyl diphosphate [mitochondrion]
   Evidence: PMID 11583838

12. phosphate transport
   H+ [cytoplasm] + phosphate [cytoplasm] -> H+ [mitochondrion] + phosphate [mitochondrion]
   Genes: PIC2 [YER053C] or MIR1 [YJR077C]

13. succinate transport
   phosphate [mitochondrion] + succinate [cytoplasm] -> phosphate [cytoplasm] + succinate [mitochondrion]
   Genes: DIC1 [YLR348C]

14. succinate-fumarate transport
   fumarate [mitochondrion] + succinate [cytoplasm] -> fumarate [cytoplasm] + succinate [mitochondrion]
   Genes: SFC1 [YJR095W]
   Evidence: PMID 9395087

15. thiamine diphosphate transport
   TDP [cytoplasm] -> TDP [mitochondrion]
   Genes: TPC1 [YGR096W]
   Evidence: PMID 12411483

16. 2-dehydro-3-deoxy-D-arabino-heptonate7-phohsphate transport
   7-phospho-2-dehydro-3-deoxy-D-arabino-heptonic acid [cytoplasm] <-> 7-phospho-2-dehydro-3-deoxy-D-arabino-heptonic acid [mitochondrion]

17. 2-dehydropantoate transport
   2-dehydropantoate [cytoplasm] <-> 2-dehydropantoate [mitochondrion]

18. 2-isopropylmalate transport
   2-isopropylmalate [cytoplasm] <-> 2-isopropylmalate [mitochondrion]
   Genes: OAC1 [YKL120W]

19. 2-methyl-1-butanol transport
   2-methylbutanol [cytoplasm] <-> 2-methylbutanol [mitochondrion]

20. 2-methylbutanal transport
   2-methylbutanal [cytoplasm] <-> 2-methylbutanal [mitochondrion]

21. 2-methylpropanal transport
   isobutyraldehyde [cytoplasm] <-> isobutyraldehyde [mitochondrion]

22. 2-oxobutanoate transporter
   2-oxobutanoate [cytoplasm] <-> 2-oxobutanoate [mitochondrion]
   Genes: AQR1 [YNL065W] or JEN1 [YKL217W]

23. 2-phenylethanol transport
   2-phenylethanol [mitochondrion] <-> 2-phenylethanol [cytoplasm]

24. 3-carboxy-4-methyl-2-oxopentanoate transport
   (2S)-2-isopropyl-3-oxosuccinate [cytoplasm] <-> (2S)-2-isopropyl-3-oxosuccinate [mitochondrion]

25. 3-methyl-2-oxopentanoate transport
   (S)-3-methyl-2-oxopentanoate [cytoplasm] <-> (S)-3-methyl-2-oxopentanoate [mitochondrion]

26. 3-methylbutanal transport
   3-methylbutanal [cytoplasm] <-> 3-methylbutanal [mitochondrion]
   Note: MetaNetX ID curated (PR #220)

27. 3-octaprenyl-4-hydroxybenzoate transport
   3-hexaprenyl-4-hydroxybenzoic acid [cytoplasm] <-> 3-hexaprenyl-4-hydroxybenzoic acid [mitochondrion]

28. 4-aminobenzoate transport
   4-aminobenzoate [cytoplasm] <-> 4-aminobenzoate [mitochondrion]

29. 4-aminobutanal transport
   4-aminobutanal [cytoplasm] <-> 4-aminobutanal [mitochondrion]

30. 4-aminobutyrate transport
   gamma-aminobutyrate [cytoplasm] <-> gamma-aminobutyrate [mitochondrion]

31. 4-hydroxy-2-oxoglutarate transport
   4-hydroxy-2-oxoglutarate [cytoplasm] <-> 4-hydroxy-2-oxoglutarate [mitochondrion]

32. 4-hydroxybenzoate transport
   4-hydroxybenzoate [cytoplasm] <-> 4-hydroxybenzoate [mitochondrion]

33. 5-aminolevulinate transport
   5-aminolevulinate [cytoplasm] <-> 5-aminolevulinate [mitochondrion]

34. acetaldehyde transport
   acetaldehyde [mitochondrion] <-> acetaldehyde [cytoplasm]

35. adenine transport
   adenine [cytoplasm] <-> adenine [mitochondrion]

36. asparagine transport
   L-asparagine [cytoplasm] -> L-asparagine [mitochondrion]
   Genes: GNP1 [YDR508C]

37. CO2 transport
   carbon dioxide [cytoplasm] <-> carbon dioxide [mitochondrion]

38. D-erythrose 4-phosphate transport
   D-erythrose 4-phosphate [cytoplasm] <-> D-erythrose 4-phosphate [mitochondrion]

39. dhnpt transport
   7,8-dihydroneopterin [cytoplasm] <-> 7,8-dihydroneopterin [mitochondrion]

40. dihydrofolate transport
   dihydrofolic acid [cytoplasm] <-> dihydrofolic acid [mitochondrion]

41. dihydropteroate transport
   7,8-dihydropteroate [cytoplasm] <-> 7,8-dihydropteroate [mitochondrion]
   Note: MetaNetX ID curated (PR #220)

42. dihydroxyacetone phosphate transport
   dihydroxyacetone phosphate [mitochondrion] <-> dihydroxyacetone phosphate [cytoplasm]
   Evidence: PMID 22672422

43. ethanol transport, mitochondrial
   ethanol [cytoplasm] <-> ethanol [mitochondrion]

44. farnesyl diphosphate transport
   farnesyl diphosphate [cytoplasm] <-> farnesyl diphosphate [mitochondrion]

45. formate transport
   formate [mitochondrion] -> formate [cytoplasm]

46. glycerol-3-phosphate shuttle
   glycerol 3-phosphate [cytoplasm] <-> glycerol 3-phosphate [mitochondrion]
   Evidence: PMID 22672422

47. glycine transport
   L-glycine [cytoplasm] <-> L-glycine [mitochondrion]
   Genes: YMC1 [YPR058W]

48. glycoaldehyde transport
   glycolaldehyde [cytoplasm] <-> glycolaldehyde [mitochondrion]

49. guanine transport
   guanine [cytoplasm] <-> guanine [mitochondrion]

50. guanosine transport
   guanosine [cytoplasm] -> guanosine [mitochondrion]

51. hydroxymethylglutaryl-CoA transport
   3-hydroxy-3-methylglutaryl-CoA [cytoplasm] <-> 3-hydroxy-3-methylglutaryl-CoA [mitochondrion]

52. indole-3-acetaldehyde transport
   indol-3-ylacetaldehyde [cytoplasm] <-> indol-3-ylacetaldehyde [mitochondrion]

53. indole-3-acetate transport
   indole-3-acetate [cytoplasm] <-> indole-3-acetate [mitochondrion]

54. isoamyl alcohol transport
   isoamylol [cytoplasm] <-> isoamylol [mitochondrion]

55. isobutyl alcohol transport
   isobutanol [cytoplasm] <-> isobutanol [mitochondrion]

56. L-alanine transport
   L-alanine [mitochondrion] -> L-alanine [cytoplasm]

57. L-erythro-4-hydroxyglutamate transport
   erythro-4-hydroxy-L-glutamic acid [cytoplasm] <-> erythro-4-hydroxy-L-glutamic acid [mitochondrion]

58. L-isoleucine transport
   L-isoleucine [mitochondrion] -> L-isoleucine [cytoplasm]

59. L-proline transport
   L-proline [cytoplasm] <-> L-proline [mitochondrion]

60. methionine transport
   L-methionine [mitochondrion] -> L-methionine [cytoplasm]
   Genes: GNP1 [YDR508C]

61. NH3 transport
   ammonium [cytoplasm] <-> ammonium [mitochondrion]

62. O2 transport
   oxygen [cytoplasm] <-> oxygen [mitochondrion]

63. panthetheine 4'-phosphate transport
   pantetheine 4'-phosphate [cytoplasm] <-> pantetheine 4'-phosphate [mitochondrion]

64. phenylacetaldehyde transport
   phenylacetaldehyde [cytoplasm] <-> phenylacetaldehyde [mitochondrion]

65. phenylalanine transport
   L-phenylalanine [cytoplasm] -> L-phenylalanine [mitochondrion]

66. protoporphyrinogen IX transport
   protoporphyrinogen [cytoplasm] <-> protoporphyrinogen [mitochondrion]

67. PRPP transport
   PRPP [cytoplasm] <-> PRPP [mitochondrion]

68. pyrophosphate transport
   diphosphate [cytoplasm] <-> diphosphate [mitochondrion]

69. quinolinate transport
   quinolinate [cytoplasm] <-> quinolinate [mitochondrion]

70. riboflavin transport
   riboflavin [cytoplasm] -> riboflavin [mitochondrion]

71. S-adenosyl-L-homocysteine transport
   S-adenosyl-L-homocysteine [cytoplasm] <-> S-adenosyl-L-homocysteine [mitochondrion]

72. serine transport
   L-serine [cytoplasm] <-> L-serine [mitochondrion]
   Genes: GNP1 [YDR508C]

73. threonine transport
   L-threonine [cytoplasm] -> L-threonine [mitochondrion]
   Genes: GNP1 [YDR508C]

74. tryptophan transport
   L-tryptophan [cytoplasm] -> L-tryptophan [mitochondrion]

75. tryptophol transport
   tryptophol [cytoplasm] <-> tryptophol [mitochondrion]

76. tyrosine transport
   L-tyrosine [cytoplasm] -> L-tyrosine [mitochondrion]

77. valine transport
   L-valine [cytoplasm] <-> L-valine [mitochondrion]

78. water diffusion
   H2O [cytoplasm] <-> H2O [mitochondrion]

79. proton leak
   H+ [cytoplasm] -> H+ [mitochondrion]
   Evidence: PMID 22672422

80. heme a transport
   heme a [mitochondrion] <-> heme a [cytoplasm]

81. Iron-sulfur clusters transporter ATM1, mitochondrial
   ATP [mitochondrion] + H2O [mitochondrion] + porphyrin [mitochondrion] <-> ADP [mitochondrion] + H+ [mitochondrion] + phosphate [mitochondrion] + porphyrin [cytoplasm]
   Genes: ATM1 [YMR301C]
   Note: added after new annotation (PR #142)

82. N-acetyl-L-glutamate transport
   N-acetyl-L-glutamate [cytoplasm] <-> N-acetyl-L-glutamate [mitochondrion]
   Note: added after the Biolog update (PR #149); N-acetyl-L-glutamate_N Source

83. nicotinate transport
   H+ [cytoplasm] + nicotinate [cytoplasm] <-> H+ [mitochondrion] + nicotinate [mitochondrion]
   Note: added after Gapfilling (PR #185); seed:rxn12806; unknown transporter

84. propionyl-CoA transport
   ATP [cytoplasm] + H2O [cytoplasm] + propionyl-CoA [cytoplasm] -> ADP [mitochondrion] + H+ [mitochondrion] + phosphate [mitochondrion] + propionyl-CoA [mitochondrion]
   Note: added after Gapfilling (PR #185); unknown transporter

85. oleate transport
   oleate [cytoplasm] <-> oleate [mitochondrion]
   Note: added after Gapfilling (PR #185); rhea:33655; unknown transporter

86. L-glutamine transport
   L-glutamine [cytoplasm] <-> L-glutamine [mitochondrion]
   Note: added after Gapfilling (PR #185); seed:rxn08625; unknown transporter

87. O-acetyl-L-serine transport
   O-acetyl-L-serine [cytoplasm] <-> O-acetyl-L-serine [mitochondrion]
   Note: added after Gapfilling (PR #185); rhea:29659;unknown transporter

88. hydrogen sulfide transport
   hydrogen sulfide [cytoplasm] <-> hydrogen sulfide [mitochondrion]
   Note: added after Gapfilling (PR #185); seed:rxn08689; unknown transporter

89. L-cysteinylglycine transport
   H+ [cytoplasm] + L-cysteinylglycine [cytoplasm] <-> H+ [mitochondrion] + L-cysteinylglycine [mitochondrion]
   Note: added after Gapfilling (PR #185); seed:rxn05529; unknown transporter

90. thiosulfate transport
   thiosulfate [cytoplasm] <-> thiosulfate [mitochondrion]
   Note: added after Gapfilling (PR #185); rhea:32807; unknown transporter

91. sulphite transport
   sulphite [cytoplasm] <-> sulphite [mitochondrion]
   Note: added after Gapfilling (PR #185); seed:rxn09260; unknown transporter

92. ethyl hexanoate transport, mitochondrial
   ethyl hexanoate [mitochondrion] <-> ethyl hexanoate [cytoplasm]
   Note: added for FA ester pathways (PR #190)

93. ethyl octanoate transport, mitochondrial
   ethyl octanoate [mitochondrion] <-> ethyl octanoate [cytoplasm]
   Note: added for FA ester pathways (PR #190)

94. ethyl butanoate transport, mitochondrial
   ethyl butanoate [mitochondrion] <-> ethyl butanoate [cytoplasm]
   Note: added for FA ester pathways (PR #190)

95. hexyl acetate transport, mitochondrial
   hexyl acetate [mitochondrion] -> hexyl acetate [cytoplasm]
   Note: added for FA ester pathways (PR #190)

96. ethyl decanoate transport, mitochondrial
   ethyl decanoate [mitochondrion] -> ethyl decanoate [cytoplasm]
   Note: added for FA ester pathways (PR #190)

97. ethyl acetate transport, mitochondrial
   ethyl acetate [mitochondrion] -> ethyl acetate [cytoplasm]
   Note: added for FA ester pathways (PR #190)

98. 1-propyl alcohol transport, mitochondrial
   propanol [mitochondrion] <-> propanol [cytoplasm]
   Note: added for FA ester pathways (PR #190)

99. methionol transport, mitochondrial
   methionol [mitochondrion] <-> methionol [cytoplasm]
   Note: added for FA ester pathways (PR #190)

100. tyrosol transport, mitochondrial
   tyrosol [mitochondrion] <-> tyrosol [cytoplasm]
   Note: added for FA ester pathways (PR #190)

101. ethyl propionate transport, mitochondrial
   ethyl propionate [mitochondrion] <-> ethyl propionate [cytoplasm]
   Note: added for FA ester pathways (PR #190)

102. polyphosphate transport, c-m
   H+ [cytoplasm] + polyphosphate [cytoplasm] <-> H+ [mitochondrion] + polyphosphate [mitochondrion]
   Note: Volatile esters and polyphosphate curation (PR #337)

103. 2-oxoadipate and 2-oxoglutarate transport
   2-oxoadipic acid [mitochondrion] + 2-oxoglutarate [cytoplasm] <-> 2-oxoadipic acid [cytoplasm] + 2-oxoglutarate [mitochondrion]
   Genes: ODC2 [YOR222W] or ODC1 [YPL134C]
   Evidence: PMID 16844075, 11013234

104. AKG transporter, mitochonrial
   2-oxoglutarate [cytoplasm] + citrate [mitochondrion] <-> 2-oxoglutarate [mitochondrion] + citrate [cytoplasm]
   Genes: YHM2 [YMR241W]
   Evidence: PMID 20371607

105. oxoglutarate/malate exchange
   (S)-malate [cytoplasm] + 2-oxoglutarate [mitochondrion] -> (S)-malate [mitochondrion] + 2-oxoglutarate [cytoplasm]
   Genes: ODC2 [YOR222W] or ODC1 [YPL134C]
   Evidence: PMID 16844075

106. citrate transport
   citrate [cytoplasm] + phosphoenolpyruvate [mitochondrion] <-> citrate [mitochondrion] + phosphoenolpyruvate [cytoplasm]
   Genes: CTP1 [YBR291C]

Genes: ODC2, ODC1, PET9, AAC3, AAC1, YHM2, CTP1, LEU5, MRS3, MRS4, AGC1, DIC1, ORT1, PIC2, MIR1, SFC1, TPC1, OAC1, AQR1, JEN1, GNP1, YMC1, ATM1